De Novo Triacylglycerol Biosynthesis TG(20:0/14:0/22:1(13Z)) (PW135056)

Organism: Mus musculus
Category: Metabolic
Propagated by homology from PW019747

Summary
A triglyceride (TG, triacylglycerol, TAG, or triacylglyceride) is an ester derived from glycerol and three fatty acids. Triglycerides are the main constituents of body fat in humans and other animals, as well as vegetable fat. They are also present in the blood to enable the bidirectional transference of adipose fat and blood glucose from the liver, and are a major component of human skin oils. (Wikipedia) De novo biosynthesis of triglycerides is also known as the phosphatidic acid pathway, and it is mainly associated with the liver and adipose tissue. All membrane-localized enzymes are coloured dark green in the image. First, dihydroxyacetone phosphate (or glycerone phosphate) from glycolysis is used by the cytosolic enzyme glycerol-3-phosphate dehydrogenase [NAD(+)] to synthesize sn-glycerol 3-phosphate. Second, the mitochondrial outer membrane enzyme glycerol-3-phosphate acyltransferase esterifies an acyl-group to the sn-1 position of sn-glycerol 3-phosphate to form 1-acyl-sn-glycerol 3-phosphate (lysophosphatidic acid or LPA). The next three steps are localized to the endoplasmic reticulum membrane. The enzyme 1-acyl-sn-glycerol-3-phosphate acyltransferase converts LPA into phosphatidic acid (1,2-diacyl-sn-glycerol 3-phosphate) by esterifying an acyl-group to the sn-2 position of the glycerol backbone. Next, magnesium-dependent phosphatidate phosphatase catalyzes the conversion of phosphatidic acid into diacylglycerol. Last, the enzyme diacylglycerol O-acyltransferase synthesizes triacylglycerol from diacylglycerol and a fatty acyl-CoA.

Reactions among these elements
1. Dihydroxyacetone phosphate + NADH => Glycerol 3-phosphate + NAD; catalyst: Glycerol-3-phosphate dehydrogenase [NAD(+)], cytoplasmic (Gpd1)
2. Eicosanoyl-CoA + Glycerol 3-phosphate => Coenzyme A + LysoPA(20:0/0:0); catalyst: Glycerol-3-phosphate acyltransferase (Gpam)
3. LysoPA(20:0/0:0) + Tetradecanoyl-CoA  => Coenzyme A + PA(20:0/14:0); catalyst: 1-Acyl-sn-glycerol-3-phosphate acyltransferase (Agpat2)
4. PA(20:0/14:0) + Water => DG(20:0/14:0/0:0) + Phosphate; catalyst: Phosphatidate phosphatase (Lpin1)
5. DG(20:0/14:0/0:0) + Erucoyl-CoA => TG(20:0/14:0/22:1(13Z)) + Coenzyme A; catalyst: Diacylglycerol O-acyltransferase

Proteins
Glycerol-3-phosphate dehydrogenase [NAD(+)], cytoplasmic (Gpd1, P13707)

Metabolites
Coenzyme A; DG(20:0/14:0/0:0); Dihydroxyacetone phosphate; Eicosanoyl-CoA; Erucoyl-CoA; Glycerol 3-phosphate; Hydrogen Ion; LysoPA(20:0/0:0); NAD; NADH; PA(20:0/14:0); Phosphate; Tetradecanoyl-CoA ; TG(20:0/14:0/22:1(13Z)); Water